P2_D5 (Mvgnu/glyclact): Membrane Lipid Metabolism
Organism: an organism or community that the file does not name
54 reactions and 15 genes.
The model file names no subsystems; reactions are grouped by the subsystem or pathway that their identifiers have in BiGG, VMH, KEGG or MetaCyc, so a group may be only a fragment of its pathway.

1. Acyl-CoA dehydrogenase (octadecanoyl-CoA)
   FAD + Stearoyl-CoA (n-C18:0CoA) <-> FADH2 + Trans-Octadec-2-enoyl-CoA  (cytosol)
   Genes: NAIGPMMC_04211
   Rhea 40843, 40844; MetaNetX MNXR95317

2. 3-cis-2-trans-enoyl-CoA isomerase, EC 5.3.3.8
   Octadecenoyl-CoA (n-C18:1CoA) <-> Trans-Octadec-2-enoyl-CoA  (cytosol)
   Genes: NAIGPMMC_01451 or NAIGPMMC_02790
   MetaNetX MNXR96942

3. 3-hydroxyacyl-CoA dehydratase (3-hydroxyoctadecanoyl-CoA), EC 4.2.1.134, 4.2.1.17
   (S)-3-Hydroxyoctadecanoyl-CoA <-> H2O + Trans-Octadec-2-enoyl-CoA  (cytosol)
   Genes: NAIGPMMC_01451 or NAIGPMMC_02790 or NAIGPMMC_03448
   MetaNetX MNXR97893

4. 3-cis-2-trans-enoyl-CoA isomerase, EC 5.3.3.8
   Tetradecenoyl-CoA (n-C14:1CoA) <-> Trans-Tetradec-2-enoyl-CoA  (cytosol)
   Genes: NAIGPMMC_01451 or NAIGPMMC_02790
   MetaNetX MNXR96940

5. Acyl-CoA dehydrogenase (tetradecanoyl-CoA), EC 1.3.3.6, 1.3.8.7, 1.3.8.8, 1.3.8.9, 1.3.99.-, 1.3.99.3
   FAD + Tetradecanoyl-CoA (n-C14:0CoA) <-> FADH2 + Trans-Tetradec-2-enoyl-CoA  (cytosol)
   Genes: NAIGPMMC_04211
   Rhea 28358, 28359; KEGG R03990; MetaNetX MNXR95300

6. 3-hydroxyacyl-CoA dehydratase (3-hydroxytetradecanoyl-CoA), EC 4.2.1.17, 4.2.1.74
   (S)-3-Hydroxytetradecanoyl-CoA <-> H2O + Trans-Tetradec-2-enoyl-CoA  (cytosol)
   Genes: NAIGPMMC_01451 or NAIGPMMC_02790 or NAIGPMMC_03448
   Rhea 31171, 31172; KEGG R04740; MetaNetX MNXR97891

7. 3-cis-2-trans-enoyl-CoA isomerase, EC 5.3.3.8
   Hexadecenoyl-CoA (n-C16:1CoA) <-> Trans-Hexadec-2-enoyl-CoA  (cytosol)
   Genes: NAIGPMMC_01451 or NAIGPMMC_02790
   MetaNetX MNXR96941

8. Acyl-CoA dehydrogenase (hexadecanoyl-CoA), EC 1.3.3.6, 1.3.8.7, 1.3.8.8, 1.3.8.9, 1.3.99.-, 1.3.99.3
   FAD + Palmitoyl-CoA (n-C16:0CoA) <-> FADH2 + Trans-Hexadec-2-enoyl-CoA  (cytosol)
   Genes: NAIGPMMC_04211
   Rhea 30747, 30748; KEGG R01279; MetaNetX MNXR95301

9. 3-hydroxyacyl-CoA dehydratase (3-hydroxyhexadecanoyl-CoA), EC 4.2.1.17, 4.2.1.74
   (S)-3-Hydroxyhexadecanoyl-CoA <-> H2O + Trans-Hexadec-2-enoyl-CoA  (cytosol)
   Genes: NAIGPMMC_01451 or NAIGPMMC_02790 or NAIGPMMC_03448
   Rhea 31163, 31164; KEGG R04738; MetaNetX MNXR97892

10. 3-hydroxyacyl-CoA dehydratase (3-hydroxypentanoyl-CoA)
   3-Hydroxypentoyl-CoA <-> H2O + Pent-2-enoyl-CoA  (cytosol)
   Genes: NAIGPMMC_01451
   MetaNetX MNXR105198

11. 3-ketoacyl-CoA thiolase
   3-Oxododecanoyl-CoA + CoA -> Acetyl-CoA + Decanoyl-CoA (n-C10:0CoA)  (cytosol)
   Genes: NAIGPMMC_02789 or NAIGPMMC_03447

12. Acetyl-CoA C-acetyltransferase, EC 2.3.1.9
   2 Acetyl-CoA <-> Acetoacetyl-CoA + CoA  (cytosol)
   Genes: NAIGPMMC_02789 or NAIGPMMC_03447
   Rhea 21036, 21037; KEGG R00238; MetaNetX MNXR95194

13. 3-hydroxyacyl-CoA dehydrogenase (acetoacetyl-CoA), EC 1.1.1.35
   Acetoacetyl-CoA + H+ + NADH <-> (S)-3-Hydroxybutanoyl-CoA + NAD+  (cytosol)
   Genes: NAIGPMMC_02790 or NAIGPMMC_03448
   Rhea 30799, 30800; KEGG R01975; MetaNetX MNXR100541

14. 3-hydroxyacyl-CoA dehydratase (3-hydroxybutanoyl-CoA), EC 4.2.1.150, 4.2.1.17, 4.2.1.55
   (S)-3-Hydroxybutanoyl-CoA <-> Crotonoyl-CoA + H2O  (cytosol)
   Genes: NAIGPMMC_01451 or NAIGPMMC_02790 or NAIGPMMC_03448
   Rhea 26558, 26559; KEGG R03026; MetaNetX MNXR97883

15. 3-hydroxyacyl-CoA dehydrogenase (acetoacetyl-CoA), EC 1.1.1.35
   (S)-3-Hydroxybutanoyl-CoA + NAD+ -> Acetoacetyl-CoA + H+ + NADH  (cytosol)
   Genes: NAIGPMMC_02790 or NAIGPMMC_03448
   Rhea 30799, 30800; KEGG R01975; MetaNetX MNXR100541

16. 3-ketoacyl-CoA thiolase, EC 2.3.1.9
   Acetoacetyl-CoA + CoA -> 2 Acetyl-CoA  (cytosol)
   Genes: NAIGPMMC_02789 or NAIGPMMC_03447
   Rhea 21036, 21037; KEGG R00238; MetaNetX MNXR95194

17. Acetyl-CoA C-acyltransferase (butanoyl-CoA) (r), EC 2.3.1.16, 2.3.1.9
   Acetyl-CoA + Butanoyl-CoA <-> 3-Oxohexanoyl-CoA + CoA  (cytosol)
   Genes: NAIGPMMC_02789 or NAIGPMMC_03447
   Rhea 31111, 31112; KEGG R01177; MetaNetX MNXR95196

18. 3-ketoacyl-CoA thiolase
   3-Oxohexanoyl-CoA + CoA -> Acetyl-CoA + Butanoyl-CoA  (cytosol)
   Genes: NAIGPMMC_02789 or NAIGPMMC_03447

19. Acetyl-CoA C-acyltransferase (hexanoyl-CoA) (r), EC 2.3.1.9
   Acetyl-CoA + Hexanoyl-CoA (n-C6:0CoA) <-> 3-Oxooctanoyl-CoA + CoA  (cytosol)
   Genes: NAIGPMMC_02789 or NAIGPMMC_03447
   MetaNetX MNXR95197

20. 3-ketoacyl-CoA thiolase
   3-Oxooctanoyl-CoA + CoA -> Acetyl-CoA + Hexanoyl-CoA (n-C6:0CoA)  (cytosol)
   Genes: NAIGPMMC_02789 or NAIGPMMC_03447

21. Acetyl-CoA C-acyltransferase (octanoyl-CoA) (r), EC 2.3.1.16, 2.3.1.9
   Acetyl-CoA + Octanoyl-CoA (n-C8:0CoA) <-> 3-Oxodecanoyl-CoA + CoA  (cytosol)
   Genes: NAIGPMMC_02789 or NAIGPMMC_03447
   Rhea 31087, 31088; KEGG R03778; MetaNetX MNXR95198

22. 3-ketoacyl-CoA thiolase
   3-Oxodecanoyl-CoA + CoA -> Acetyl-CoA + Octanoyl-CoA (n-C8:0CoA)  (cytosol)
   Genes: NAIGPMMC_02789 or NAIGPMMC_03447

23. Acetyl-CoA C-acyltransferase (decanoyl-CoA) (r), EC 2.3.1.9
   Acetyl-CoA + Decanoyl-CoA (n-C10:0CoA) <-> 3-Oxododecanoyl-CoA + CoA  (cytosol)
   Genes: NAIGPMMC_02789 or NAIGPMMC_03447
   MetaNetX MNXR95199

24. 3-hydroxyacyl-CoA dehydrogenase (3-oxododecanoyl-CoA), EC 1.1.1.211, 1.1.1.35
   3-Oxododecanoyl-CoA + H+ + NADH <-> (S)-3-Hydroxydodecanoyl-CoA + NAD+  (cytosol)
   Genes: NAIGPMMC_02790 or NAIGPMMC_03448
   Rhea 31179, 31180; KEGG R04741; MetaNetX MNXR100546

25. 3-hydroxyacyl-CoA dehydratase (3-hydroxydodecanoyl-CoA), EC 4.2.1.17, 4.2.1.74
   (S)-3-Hydroxydodecanoyl-CoA <-> Trans-Dodec-2-enoyl-CoA + H2O  (cytosol)
   Genes: NAIGPMMC_01451 or NAIGPMMC_02790 or NAIGPMMC_03448
   Rhea 31075, 31076; KEGG R04170; MetaNetX MNXR97890

26. Acyl-CoA dehydrogenase (dodecanoyl-CoA), EC 1.3.3.6, 1.3.8.7, 1.3.8.8, 1.3.99.-, 1.3.99.3
   Dodecanoyl-CoA (n-C12:0CoA) + FAD <-> Trans-Dodec-2-enoyl-CoA + FADH2  (cytosol)
   Genes: NAIGPMMC_04211
   Rhea 31039, 31040; KEGG R03857; MetaNetX MNXR95299

27. 3-hydroxyacyl-CoA dehydrogenase (3-oxododecanoyl-CoA), EC 1.1.1.211, 1.1.1.35
   (S)-3-Hydroxydodecanoyl-CoA + NAD+ -> 3-Oxododecanoyl-CoA + H+ + NADH  (cytosol)
   Genes: NAIGPMMC_02790 or NAIGPMMC_03448
   Rhea 31179, 31180; KEGG R04741; MetaNetX MNXR100546

28. Acetyl-CoA C-acyltransferase (dodecanoyl-CoA) (r), EC 2.3.1.16, 2.3.1.9
   Acetyl-CoA + Dodecanoyl-CoA (n-C12:0CoA) <-> 3-Oxotetradecanoyl-CoA + CoA  (cytosol)
   Genes: NAIGPMMC_02789 or NAIGPMMC_03447
   Rhea 31091, 31092; KEGG R03858; MetaNetX MNXR95201

29. 3-ketoacyl-CoA thiolase
   3-Oxotetradecanoyl-CoA + CoA -> Acetyl-CoA + Dodecanoyl-CoA (n-C12:0CoA)  (cytosol)
   Genes: NAIGPMMC_02789 or NAIGPMMC_03447

30. Acetyl-CoA C-acyltransferase (tetradecanoyl-CoA) (r), EC 2.3.1.155, 2.3.1.16, 2.3.1.9
   Acetyl-CoA + Tetradecanoyl-CoA (n-C14:0CoA) <-> 3-Oxohexadecanoyl-CoA + CoA  (cytosol)
   Genes: NAIGPMMC_02789 or NAIGPMMC_03447
   Rhea 18161, 18162; KEGG R03991; MetaNetX MNXR95203

31. 3-ketoacyl-CoA thiolase
   3-Oxohexadecanoyl-CoA + CoA -> Acetyl-CoA + Tetradecanoyl-CoA (n-C14:0CoA)  (cytosol)
   Genes: NAIGPMMC_02789 or NAIGPMMC_03447

32. Acetyl-CoA acyltransferase (hexadecanoyl-CoA), (r)
   3-Oxooctadecanoyl-CoA + CoA <-> Acetyl-CoA + Palmitoyl-CoA (n-C16:0CoA)  (cytosol)
   Genes: NAIGPMMC_02789 or NAIGPMMC_03447
   Rhea 35279, 35280; MetaNetX MNXR95204

33. Acetyl-CoA carboxylase, EC 6.4.1.2
   Acetyl-CoA + ATP + Bicarbonate -> ADP + H+ + Malonyl CoA + Phosphate  (cytosol)
   Genes: (NAIGPMMC_02809 and NAIGPMMC_04461 and NAIGPMMC_04462) or (NAIGPMMC_02809 and NAIGPMMC_03473 and NAIGPMMC_04461 and NAIGPMMC_04462)
   Rhea 11308, 11309; KEGG R00742; MetaNetX MNXR95219

34. Malonyl-CoA-ACP transacylase, EC 2.3.1.-, 2.3.1.0, 2.3.1.39, 2.3.1.85, 2.3.1.86
   Acyl carrier protein + Malonyl CoA <-> CoA + Malonyl-[acyl-carrier protein]  (cytosol)
   Genes: NAIGPMMC_01985 or NAIGPMMC_03602 or NAIGPMMC_03665 or (NAIGPMMC_03663 and NAIGPMMC_03665)
   KEGG R01626; MetaNetX MNXR101421

35. Acetyl-CoA:oxalate CoA-transferase
   Acetyl-CoA + Oxalate <-> Acetate + Oxalyl-CoA  (cytosol)
   Genes: NAIGPMMC_03249

36. 3-hydroxyacyl-CoA dehydrogenase (3-oxohexadecanoyl-CoA), EC 1.1.1.211, 1.1.1.35
   3-Oxohexadecanoyl-CoA + H+ + NADH <-> (S)-3-Hydroxyhexadecanoyl-CoA + NAD+  (cytosol)
   Genes: NAIGPMMC_02790 or NAIGPMMC_03448
   Rhea 31159, 31160; KEGG R04737; MetaNetX MNXR100548

37. 3-hydroxyacyl-CoA dehydrogenase (3-oxohexadecanoyl-CoA), EC 1.1.1.211, 1.1.1.35
   (S)-3-Hydroxyhexadecanoyl-CoA + NAD+ -> 3-Oxohexadecanoyl-CoA + H+ + NADH  (cytosol)
   Genes: NAIGPMMC_02790 or NAIGPMMC_03448
   Rhea 31159, 31160; KEGG R04737; MetaNetX MNXR100548

38. 3-hydroxyacyl-CoA dehydrogenase (3-oxotetradecanoyl-CoA), EC 1.1.1.211, 1.1.1.35
   3-Oxotetradecanoyl-CoA + H+ + NADH <-> (S)-3-Hydroxytetradecanoyl-CoA + NAD+  (cytosol)
   Genes: NAIGPMMC_02790 or NAIGPMMC_03448
   Rhea 31167, 31168; KEGG R04739; MetaNetX MNXR100547

39. 3-hydroxyacyl-CoA dehydrogenase (3-oxotetradecanoyl-CoA), EC 1.1.1.211, 1.1.1.35
   (S)-3-Hydroxytetradecanoyl-CoA + NAD+ -> 3-Oxotetradecanoyl-CoA + H+ + NADH  (cytosol)
   Genes: NAIGPMMC_02790 or NAIGPMMC_03448
   Rhea 31167, 31168; KEGG R04739; MetaNetX MNXR100547

40. Acyl-CoA dehydrogenase (octanoyl-CoA), EC 1.3.3.6, 1.3.8.7, 1.3.8.8, 1.3.99.-, 1.3.99.3
   FAD + Octanoyl-CoA (n-C8:0CoA) <-> FADH2 + Trans-Oct-2-enoyl-CoA  (cytosol)
   Genes: NAIGPMMC_04211
   Rhea 30943, 30944; KEGG R03777; MetaNetX MNXR95304

41. 3-hydroxyacyl-CoA dehydratase (3-hydroxyoctanoyl-CoA), EC 4.2.1.17, 4.2.1.74
   (S)-3-Hydroxyoctanoyl-CoA <-> H2O + Trans-Oct-2-enoyl-CoA  (cytosol)
   Genes: NAIGPMMC_01451 or NAIGPMMC_02790 or NAIGPMMC_03448
   Rhea 31199, 31200; KEGG R04746; MetaNetX MNXR97888

42. 3-hydroxyacyl-CoA dehydrogenase (3-oxodecanoyl-CoA), EC 1.1.1.211, 1.1.1.35
   3-Oxodecanoyl-CoA + H+ + NADH <-> (S)-3-Hydroxydecanoyl-CoA + NAD+  (cytosol)
   Genes: NAIGPMMC_02790 or NAIGPMMC_03448
   Rhea 31187, 31188; KEGG R04743; MetaNetX MNXR100545

43. 3-hydroxyacyl-CoA dehydratase (3-hydroxydecanoyl-CoA), EC 4.2.1.17, 4.2.1.74
   (S)-3-Hydroxydecanoyl-CoA <-> Trans-Dec-2-enoyl-CoA + H2O  (cytosol)
   Genes: NAIGPMMC_01451 or NAIGPMMC_02790 or NAIGPMMC_03448
   Rhea 31191, 31192; KEGG R04744; MetaNetX MNXR97889

44. Acyl-CoA dehydrogenase (decanoyl-CoA), EC 1.3.99.3
   Decanoyl-CoA (n-C10:0CoA) + FAD <-> Trans-Dec-2-enoyl-CoA + FADH2  (cytosol)
   Genes: NAIGPMMC_04211
   MetaNetX MNXR95298

45. 3-hydroxyacyl-CoA dehydrogenase (3-oxodecanoyl-CoA), EC 1.1.1.211, 1.1.1.35
   (S)-3-Hydroxydecanoyl-CoA + NAD+ -> 3-Oxodecanoyl-CoA + H+ + NADH  (cytosol)
   Genes: NAIGPMMC_02790 or NAIGPMMC_03448
   Rhea 31187, 31188; KEGG R04743; MetaNetX MNXR100545

46. Acyl-CoA dehydrogenase (hexanoyl-CoA), EC 1.3.99.3
   FAD + Hexanoyl-CoA (n-C6:0CoA) <-> FADH2 + Trans-Hex-2-enoyl-CoA  (cytosol)
   Genes: NAIGPMMC_04211
   MetaNetX MNXR95303

47. 3-hydroxyacyl-CoA dehydratase (3-hydroxyhexanoyl-CoA), EC 4.2.1.17, 4.2.1.74
   (S)-3-Hydroxyhexanoyl-CoA <-> H2O + Trans-Hex-2-enoyl-CoA  (cytosol)
   Genes: NAIGPMMC_01451 or NAIGPMMC_02790 or NAIGPMMC_03448
   Rhea 30547, 30548; KEGG R04749; MetaNetX MNXR97886

48. 3-hydroxyacyl-CoA dehydrogenase (3-oxooctanoyl-CoA), EC 1.1.1.211, 1.1.1.35
   3-Oxooctanoyl-CoA + H+ + NADH <-> (S)-3-Hydroxyoctanoyl-CoA + NAD+  (cytosol)
   Genes: NAIGPMMC_02790 or NAIGPMMC_03448
   Rhea 31195, 31196; KEGG R04745; MetaNetX MNXR100544

49. 3-hydroxyacyl-CoA dehydrogenase (3-oxooctanoyl-CoA), EC 1.1.1.211, 1.1.1.35
   (S)-3-Hydroxyoctanoyl-CoA + NAD+ -> 3-Oxooctanoyl-CoA + H+ + NADH  (cytosol)
   Genes: NAIGPMMC_02790 or NAIGPMMC_03448
   Rhea 31195, 31196; KEGG R04745; MetaNetX MNXR100544

50. Acyl-CoA dehydrogenase (butanoyl-CoA), EC 1.3.3.6, 1.3.8.1, 1.3.8.7, 1.3.99.-, 1.3.99.3
   Butanoyl-CoA + FAD -> Crotonoyl-CoA + FADH2  (cytosol)
   Genes: NAIGPMMC_04211
   Rhea 24004, 24005; KEGG R01175; MetaNetX MNXR95302

51. 3-hydroxyacyl-CoA dehydrogenase (3-oxohexanoyl-CoA), EC 1.1.1.211, 1.1.1.35
   3-Oxohexanoyl-CoA + H+ + NADH <-> (S)-3-Hydroxyhexanoyl-CoA + NAD+  (cytosol)
   Genes: NAIGPMMC_02790 or NAIGPMMC_03448
   Rhea 31143, 31144; KEGG R04748; MetaNetX MNXR100543

52. 3-hydroxyacyl-CoA dehydrogenase (3-oxohexanoyl-CoA), EC 1.1.1.211, 1.1.1.35
   (S)-3-Hydroxyhexanoyl-CoA + NAD+ -> 3-Oxohexanoyl-CoA + H+ + NADH  (cytosol)
   Genes: NAIGPMMC_02790 or NAIGPMMC_03448
   Rhea 31143, 31144; KEGG R04748; MetaNetX MNXR100543

53. 3-hydroxyacyl-CoA dehydrogenase (3-oxooctadecanoyl-CoA), peroxisomal, EC 1.1.1.35
   3-Oxooctadecanoyl-CoA + H+ + NADH <-> (S)-3-Hydroxyoctadecanoyl-CoA + NAD+  (cytosol)
   Genes: NAIGPMMC_02790 or NAIGPMMC_03448
   MetaNetX MNXR100549

54. 3-hydroxyacyl-CoA dehydrogenase (3-oxooctadecanoyl-CoA), EC 1.1.1.35
   (S)-3-Hydroxyoctadecanoyl-CoA + NAD+ -> 3-Oxooctadecanoyl-CoA + H+ + NADH  (cytosol)
   Genes: NAIGPMMC_01451 or NAIGPMMC_02790 or NAIGPMMC_03448
   MetaNetX MNXR100549

Genes: NAIGPMMC_02789, NAIGPMMC_03447, NAIGPMMC_02809, NAIGPMMC_04461, NAIGPMMC_04462, NAIGPMMC_03473, NAIGPMMC_04211, NAIGPMMC_03249, NAIGPMMC_01451, NAIGPMMC_02790, NAIGPMMC_03448, NAIGPMMC_01985, NAIGPMMC_03602, NAIGPMMC_03665, NAIGPMMC_03663